Cardiolipin Biosynthesis CL(a-13:0/a-15:0/i-18:0/i-13:0) (SMP0044189, PW045093)

Organism: Homo sapiens
Category: Disease

Description
Cardiolipin (CL) is an important component of the inner mitochondrial membrane where it constitutes about 20% of the total lipid composition. It is essential for the optimal function of numerous enzymes that are involved in mitochondrial energy metabolism. (Wikipedia) Cardiolipin biosynthesis occurs mainly in the mitochondria, but there also exists an alternative synthesis route for CDP-diacylglycerol that takes place in the endoplasmic reticulum. This second route may supplement this pathway. All membrane-localized enzymes are coloured dark green in the image. First, dihydroxyacetone phosphate (or glycerone phosphate) from glycolysis is used by the cytosolic enzyme glycerol-3-phosphate dehydrogenase [NAD(+)] to synthesize sn-glycerol 3-phosphate. Second, the mitochondrial outer membrane enzyme glycerol-3-phosphate acyltransferase esterifies an acyl-group to the sn-1 position of sn-glycerol 3-phosphate to form 1-acyl-sn-glycerol 3-phosphate (lysophosphatidic acid or LPA). Third, the enzyme 1-acyl-sn-glycerol-3-phosphate acyltransferase converts LPA into phosphatidic acid (PA or 1,2-diacyl-sn-glycerol 3-phosphate) by esterifying an acyl-group to the sn-2 position of the glycerol backbone. PA is then transferred to the inner mitochondrial membrane to continue cardiolipin synthesis. Fourth, magnesium-dependent phosphatidate cytidylyltransferase catalyzes the conversion of PA into CDP-diacylglycerol. Fifth, CDP-diacylglycerol--glycerol-3-phosphate 3-phosphatidyltransferase synthesizes phosphatidylglycerophosphate (PGP). Sixth, phosphatidylglycerophosphatase and protein-tyrosine phosphatase dephosphorylates PGP to form phosphatidylglycerol (PG). Last, cardiolipin synthase catalyzes the synthesis of cardiolipin by transferring a phosphatidyl group from a second CDP-diacylglycerol to PG. It requires a divalent metal cation cofactor. Newly synthesized cardiolipins undergo remodeling, a process carried out by the enzyme tafazzin. A mutated tafazzin gene disrupts this post-synthetic remodeling and causes Barth syndrome (BTHS), an X-linked human disease (PMID: 16973164). BTHS patients seem to lack acyl specificity and consequently, many potential cardiolipin species can exist (PMID: 16226238).

Reactions and transport
1. NADH + Dihydroxyacetone phosphate + Hydrogen Ion => NAD + Glycerol 3-phosphate; enzyme: Glycerol-3-phosphate dehydrogenase [NAD(+)], cytoplasmic (GPD1)
2. Anteisotridecanoyl-CoA + Glycerol 3-phosphate => Coenzyme A + LPA(a-13:0/0:0); enzyme: Glycerol-3-phosphate acyltransferase 1, mitochondrial (GPAM)
3. Anteisopentadecanoyl-CoA + LPA(a-13:0/0:0) => Coenzyme A + PA(a-13:0/a-15:0); enzyme: 1-acyl-sn-glycerol-3-phosphate acyltransferase epsilon (AGPAT5)
4. Cytidine triphosphate + PA(a-13:0/a-15:0) => CDP-DG(a-13:0/a-15:0) + Pyrophosphate; enzyme: Phosphatidate cytidylyltransferase 2 (CDS2); EC 2.7.7.41
5. CDP-DG(a-13:0/a-15:0) + Glycerol 3-phosphate => Cytidine monophosphate + PGP(a-13:0/a-15:0); enzyme: CDP-diacylglycerol--glycerol-3-phosphate 3-phosphatidyltransferase, mitochondrial (PGS1); EC 2.7.8.5
6. Water + PGP(a-13:0/a-15:0) => PG(a-13:0/a-15:0) + Phosphate; enzyme: Phosphatidylglycerophosphatase and protein-tyrosine phosphatase 1 (PTPMT1)
7. PG(a-13:0/a-15:0) + CDP-DG(i-18:0/i-13:0) => Cytidine monophosphate + CL(a-13:0/a-15:0/i-18:0/i-13:0); enzyme: Cardiolipin synthase (CRLS1)

Linked pathways
Glycolysis via Dihydroxyacetone phosphate

Proteins
Phosphatidate cytidylyltransferase 2 (CDS2, O95674); Cardiolipin synthase (CRLS1, Q9UJA2); CDP-diacylglycerol--glycerol-3-phosphate 3-phosphatidyltransferase, mitochondrial (PGS1, Q32NB8); Glycerol-3-phosphate acyltransferase 1, mitochondrial (GPAM, Q9HCL2); Glycerol-3-phosphate dehydrogenase [NAD(+)], cytoplasmic (GPD1, P21695); Phosphatidylglycerophosphatase and protein-tyrosine phosphatase 1 (PTPMT1, Q8WUK0); 1-acyl-sn-glycerol-3-phosphate acyltransferase epsilon (AGPAT5, Q9NUQ2)

Metabolites
Anteisopentadecanoyl-CoA; Anteisotridecanoyl-CoA; CDP-DG(a-13:0/a-15:0); CDP-DG(i-18:0/i-13:0); CL(a-13:0/a-15:0/i-18:0/i-13:0); Coenzyme A; Cytidine monophosphate; Cytidine triphosphate; Dihydroxyacetone phosphate; Glycerol 3-phosphate; Hydrogen Ion; LPA(a-13:0/0:0); NAD; NADH; PA(a-13:0/a-15:0); PG(a-13:0/a-15:0); PGP(a-13:0/a-15:0); Phosphate; Pyrophosphate; Water

References
PMID 16678169, PMID 21173190, PMID 22409430, PMID 18238778, PMID 16460752, PMID 24549054, PMID 7772607, PMID 14702039, PMID 17974005